Polyketide sugar unit biosynthesis in Ailuropoda melanoleuca
Subsystem of Path2Models BMID000000141599, a genome-scale metabolic model of Ailuropoda melanoleuca. It holds 1 reaction and 1 gene.
The model assigns no subsystems; reactions are grouped by the KEGG pathway of their KEGG reaction, so a group may be only a fragment of its pathway. Arrows are two-way because the pipeline did not curate directions.

1. dTDPglucose 4,6-hydro-lyase, EC 4.2.1.46
   H2O + dTDP-4-dehydro-6-deoxy-alpha-D-glucose ⇌ dTDP-alpha-D-glucose  (intracellular)
   Genes: TGDS